Alanine, aspartate and glutamate metabolism in Gynuella sunshinyii YC6258
Subsystem of KBase model GCF_000940805.1, a genome-scale metabolic model of Gynuella sunshinyii YC6258. It holds 15 reactions and 24 genes.
The model file names no subsystems; reactions are grouped by the subsystem or pathway that their identifiers have in BiGG, VMH, KEGG or MetaCyc, so a group may be only a fragment of its pathway.

- H2O + O2 + L-Aspartate → NH3 + H2O2 + Oxaloacetate in the cytosol. L-Aspartic acid:oxygen oxidoreductase (deaminating) (EC 1.4.3.16, 1.4.3.2), encoded by YC6258_RS11050.
- 2-Oxoglutarate + L-Aspartate ⇌ L-Glutamate + Oxaloacetate in the cytosol. L-Aspartate:2-oxoglutarate aminotransferase (EC 2.6.1.1), encoded by YC6258_RS26430 and YC6258_RS12980 and YC6258_RS07005 and YC6258_RS19490 and YC6258_RS14535 and YC6258_RS02040 and YC6258_RS18935.
- L-Glutamine + D-fructose-6-phosphate ⇌ L-Glutamate + D-Glucosamine phosphate in the cytosol. L-glutamine:D-fructose-6-phosphate isomerase (deaminating) (EC 2.6.1.16), encoded by YC6258_RS01705.
- 2 H2O + NAD + 1-Pyrroline-5-carboxylate ⇌ NADH + L-Glutamate + H+ in the cytosol. (S)-1-pyrroline-5-carboxylate:NAD+ oxidoreductase (EC 1.5.1.12), encoded by YC6258_RS14435.
- H2O + NAD + L-Glutamate ⇌ NADH + NH3 + 2-Oxoglutarate + H+ in the cytosol. L-Glutamate:NAD+ oxidoreductase (deaminating) (EC 1.4.1.2, 1.4.1.3, 1.4.1.4), encoded by YC6258_RS15215.
- 2-Oxoglutarate + GABA ⇌ L-Glutamate + 4-Oxobutanoate in the cytosol. 4-Aminobutanoate:2-oxoglutarate aminotransferase (EC 2.6.1.19), encoded by YC6258_RS01340.
- ATP + NH3 + L-Glutamate → ADP + Phosphate + L-Glutamine + H+ in the cytosol. L-Glutamate:ammonia ligase (ADP-forming) (EC 6.3.1.2), encoded by YC6258_RS08645.
- H2O + ATP + L-Aspartate + L-Glutamine → PPi + AMP + L-Glutamate + 2 H+ + L-Asparagine in the cytosol. L-aspartate:L-glutamine amido-ligase (AMP-forming) (EC 6.3.5.4), encoded by YC6258_RS20275.
- NADP + 2 L-Glutamate ⇌ NADPH + 2-Oxoglutarate + L-Glutamine + H+ in the cytosol. L-Glutamate:NADP+ oxidoreductase (transaminating) (EC 1.4.1.13), encoded by YC6258_RS04615 and YC6258_RS06525 and YC6258_RS04610.
- H2O + L-Glutamine → NH3 + L-Glutamate in the cytosol. L-Glutamine amidohydrolase (EC 3.5.1.2, 3.5.1.38, 6.3.5.4), encoded by YC6258_RS24210.
- L-Alanine + Glyoxalate ⇌ Pyruvate + Glycine in the cytosol. L-Alanine:glyoxylate aminotransferase (EC 2.6.1.44), encoded by YC6258_RS05390 and YC6258_RS06030.
- H2O + NAD + L-Alanine ⇌ NADH + NH3 + Pyruvate + H+ in the cytosol. L-Alanine:NAD+ oxidoreductase (deaminating) (EC 1.4.1.1), encoded by YC6258_RS19395.
- ATP + L-Aspartate + Citrulline ⇌ PPi + AMP + 2 H+ + L-Argininosuccinate in the cytosol. L-Citrulline:L-aspartate ligase (AMP-forming) (EC 6.3.4.5), encoded by YC6258_RS20305.
- L-Argininosuccinate ⇌ L-Arginine + Fumarate in the cytosol. 2-(Nomega-L-arginino)succinate arginine-lyase (fumarate-forming) (EC 4.3.2.1), encoded by YC6258_RS06630.
- L-Aspartate ⇌ NH3 + Fumarate in the cytosol. L-Aspartate ammonia-lyase (EC 3.5.1.38, 4.3.1.1), encoded by YC6258_RS00565.

Genes: YC6258_RS11050, YC6258_RS20275, YC6258_RS06630, YC6258_RS05390, YC6258_RS06030, YC6258_RS01705, YC6258_RS14435, YC6258_RS15215, YC6258_RS01340, YC6258_RS08645, YC6258_RS24210, YC6258_RS19395, YC6258_RS26430, YC6258_RS12980, YC6258_RS07005, YC6258_RS19490, YC6258_RS14535, YC6258_RS02040, YC6258_RS18935, YC6258_RS20305, YC6258_RS04615, YC6258_RS06525, YC6258_RS04610, YC6258_RS00565